A KEGG organism pathway
Organism: Daphnia pulex (common water flea) (Eukaryotes > Animals > other Arthropods > Crustaceans) (part 3 of 11)
Projected from a reference pathway through KEGG orthologs, so not all of it need apply to this organism.

## Reaction sequence 26
2) 1-Phosphatidyl-1D-myo-inositol 4-phosphate <=> 1-Phosphatidyl-D-myo-inositol 4,5-bisphosphate. ATP + 1-Phosphatidyl-1D-myo-inositol 4-phosphate <=> ADP + 1-Phosphatidyl-D-myo-inositol 4,5-bisphosphate (R03469, EC 2.7.1.68). Catalysed by 1-phosphatidylinositol-4-phosphate 5-kinase: DAPPUDRAFT_303501, DAPPUDRAFT_50067.
3) 1-Phosphatidyl-D-myo-inositol 4,5-bisphosphate <=> D-myo-Inositol 1,4,5-trisphosphate. 1-Phosphatidyl-D-myo-inositol 4,5-bisphosphate + H2O <=> D-myo-Inositol 1,4,5-trisphosphate + 1,2-Diacyl-sn-glycerol (R03435, EC 3.1.4.11). Catalysed by phosphatidylinositol phospholipase C, gamma-1: DAPPUDRAFT_204745; phosphatidylinositol phospholipase C, delta: DAPPUDRAFT_237502, DAPPUDRAFT_313504, DAPPUDRAFT_317364, DAPPUDRAFT_54889, DAPPUDRAFT_61075, DAPPUDRAFT_67122; phosphatidylinositol phospholipase C, beta: Plcb2 (DAPPUDRAFT_206341), Plcb1 (DAPPUDRAFT_226357).
4) D-myo-Inositol 1,4,5-trisphosphate <=> 1D-myo-Inositol 1,3,4,5-tetrakisphosphate. ATP + D-myo-Inositol 1,4,5-trisphosphate <=> ADP + 1D-myo-Inositol 1,3,4,5-tetrakisphosphate (R03433, EC 2.7.1.127). Catalysed by 1D-myo-inositol-triphosphate 3-kinase: DAPPUDRAFT_222746, DAPPUDRAFT_97952.

## Reaction sequence 27
1) Tetrahydrofolate <=> 5,10-Methylenetetrahydrofolate. 5,10-Methylenetetrahydrofolate + Glycine + H2O <=> Tetrahydrofolate + L-Serine (R00945, EC 2.1.2.1). Catalysed by glycine hydroxymethyltransferase: DAPPUDRAFT_301155, DAPPUDRAFT_52799.
2) 5,10-Methylenetetrahydrofolate <=> 5,10-Methenyltetrahydrofolate. 5,10-Methylenetetrahydrofolate + NADP+ <=> 5,10-Methenyltetrahydrofolate + NADPH (R01220, EC 1.5.1.5). Catalysed by methylenetetrahydrofolate dehydrogenase (NADP+) / methenyltetrahydrofolate cyclohydrolase / formyltetrahydrofolate synthetase: DAPPUDRAFT_106818, DAPPUDRAFT_198836.
3) 5,10-Methenyltetrahydrofolate <=> 10-Formyltetrahydrofolate. 5,10-Methenyltetrahydrofolate + H2O <=> 10-Formyltetrahydrofolate + H+ (R01655, EC 3.5.4.9). Catalysed by methylenetetrahydrofolate dehydrogenase (NADP+) / methenyltetrahydrofolate cyclohydrolase / formyltetrahydrofolate synthetase: DAPPUDRAFT_106818, DAPPUDRAFT_198836.
4) 10-Formyltetrahydrofolate <=> Tetrahydrofolate. Tetrahydrofolate + Formate + ATP <=> ADP + Orthophosphate + 10-Formyltetrahydrofolate (R00943, EC 6.3.4.3). Catalysed by methylenetetrahydrofolate dehydrogenase (NADP+) / methenyltetrahydrofolate cyclohydrolase / formyltetrahydrofolate synthetase: DAPPUDRAFT_106818, DAPPUDRAFT_198836; formate--tetrahydrofolate ligase: DAPPUDRAFT_248715.

## Reaction sequence 28
1) [Protein]-L-serine <=> (Xyl)1 (Ser)1. UDP-D-xylose + [Protein]-L-serine <=> UDP + G00154 (R05925, EC 2.4.2.26). Catalysed by protein xylosyltransferase: DAPPUDRAFT_39893.
2) (Xyl)1 (Ser)1 <=> (Gal)1 (Xyl)1 (Ser)1. UDP-D-galactose + G00154 <=> UDP + G00155 (R05926, EC 2.4.1.133). Catalysed by xylosylprotein 4-beta-galactosyltransferase: DAPPUDRAFT_48345.
3) (Gal)1 (Xyl)1 (Ser)1 <=> (Gal)2 (Xyl)1 (Ser)1. UDP-D-galactose + G00155 <=> UDP + G00156 (R05927, EC 2.4.1.134). Catalysed by galactosylxylosylprotein 3-beta-galactosyltransferase: DAPPUDRAFT_65862.
4) (Gal)2 (Xyl)1 (Ser)1 <=> (Gal)2 (GlcA)1 (Xyl)1 (Ser)1. UDP-D-glucuronate + G00156 <=> UDP + G00157 (R05928, EC 2.4.1.135). Catalysed by galactosylgalactosylxylosylprotein 3-beta-glucuronosyltransferase 3: DAPPUDRAFT_306759.

## Reaction sequence 29 (genes listed for only part of it)
1) L-Histidine <=> Urocanate. L-Histidine <=> Urocanate + Ammonia (R01168, EC 4.3.1.3). Catalysed by histidine ammonia-lyase: DAPPUDRAFT_42116.
2) Urocanate <=> 4-Imidazolone-5-propanoate. 4-Imidazolone-5-propanoate <=> Urocanate + H2O (R02914, EC 4.2.1.49). Catalysed by urocanate hydratase: DAPPUDRAFT_254748.
3) 4-Imidazolone-5-propanoate <=> N-Formimino-L-glutamate. 4-Imidazolone-5-propanoate + H2O <=> N-Formimino-L-glutamate (R02288, EC 3.5.2.7). Catalysed by imidazolonepropionase: DAPPUDRAFT_188858.
4) N-Formimino-L-glutamate <=> N-Formyl-L-glutamate. Reaction R02286. No gene is listed for this step.
5) N-Formyl-L-glutamate <=> L-Glutamate. Reaction R00525. No gene is listed for this step.
* Alternative to steps 4-5: N-Formimino-L-glutamate <=> L-Glutamate. 5-Formiminotetrahydrofolate + L-Glutamate <=> Tetrahydrofolate + N-Formimino-L-glutamate (R02287, EC 2.1.2.5). Catalysed by glutamate formiminotransferase / formiminotetrahydrofolate cyclodeaminase: DAPPUDRAFT_300129.

## Reaction sequence 30
1) Glycine + Lipoylprotein <=> [Protein]-S8-aminomethyldihydrolipoyllysine + CO2 (R03425, EC 1.4.4.2). Catalysed by glycine cleavage system P protein (glycine dehydrogenase): DAPPUDRAFT_210308.
2) [Protein]-S8-aminomethyldihydrolipoyllysine + Tetrahydrofolate <=> Dihydrolipoylprotein + 5,10-Methylenetetrahydrofolate + Ammonia (R04125, EC 2.1.2.10). Catalysed by glycine cleavage system T protein (aminomethyltransferase): DAPPUDRAFT_308047.
3) Dihydrolipoylprotein <=> Lipoylprotein. Dihydrolipoylprotein + NAD+ <=> Lipoylprotein + NADH + H+ (R03815, EC 1.8.1.4). Catalysed by dihydrolipoyl dehydrogenase: DAPPUDRAFT_197043.
4) From the substrate of step 2: Glycine + Tetrahydrofolate <=> Ammonia + 5,10-Methylenetetrahydrofolate. Glycine + Tetrahydrofolate + NAD+ <=> 5,10-Methylenetetrahydrofolate + Ammonia + CO2 + NADH + H+ (R01221, EC 1.4.1.27). Catalysed by glycine cleavage system P protein (glycine dehydrogenase): DAPPUDRAFT_210308; dihydrolipoyl dehydrogenase: DAPPUDRAFT_197043; glycine cleavage system T protein (aminomethyltransferase): DAPPUDRAFT_308047; glycine cleavage system H protein: DAPPUDRAFT_53137.

## Reaction sequence 31
1) D-Galactose <=> alpha-D-Galactose (R10619, EC 5.1.3.3). Catalysed by aldose 1-epimerase: DAPPUDRAFT_60468, DAPPUDRAFT_99401.
2) alpha-D-Galactose <=> alpha-D-Galactose 1-phosphate. ATP + alpha-D-Galactose <=> ADP + alpha-D-Galactose 1-phosphate (R01092, EC 2.7.1.6). Catalysed by galactokinase: DAPPUDRAFT_299784.
3) alpha-D-Galactose 1-phosphate + UDP-glucose <=> UDP-alpha-D-galactose + D-Glucose 1-phosphate. UDP-glucose + alpha-D-Galactose 1-phosphate <=> D-Glucose 1-phosphate + UDP-alpha-D-galactose (R00955, EC 2.7.7.12). Catalysed by UDPglucose--hexose-1-phosphate uridylyltransferase: DAPPUDRAFT_187801.
4) UDP-alpha-D-galactose <=> UDP-glucose. UDP-glucose <=> UDP-alpha-D-galactose (R00291, EC 5.1.3.2). Catalysed by UDP-glucose 4-epimerase: DAPPUDRAFT_305695, DAPPUDRAFT_315823.

## Reaction sequence 32
1) N-Acylsphingosine <=> Galactosylceramide. UDP-alpha-D-galactose + N-Acylsphingosine <=> UDP + Galactosylceramide (R01500, EC 2.4.1.47). Catalysed by ceramide galactosyltransferase: DAPPUDRAFT_49730.
2) Galactosylceramide <=> Sulfatide. 3'-Phosphoadenylyl sulfate + Galactosylceramide <=> Adenosine 3',5'-bisphosphate + Sulfatide (R04017, EC 2.8.2.11). Catalysed by galactosylceramide sulfotransferase: DAPPUDRAFT_241559.
3) New starting compound: 1-Alkyl-2-acylglycerol <=> Galactosyl-1-alkyl-2-acylglycerol. 1-Alkyl-2-acylglycerol + UDP-alpha-D-galactose <=> Galactosyl-1-alkyl-2-acylglycerol + UDP (R10804, EC 2.4.1.47). Catalysed by ceramide galactosyltransferase: DAPPUDRAFT_49730.
4) Galactosyl-1-alkyl-2-acylglycerol <=> Seminolipid. 3'-Phosphoadenylyl sulfate + Galactosyl-1-alkyl-2-acylglycerol <=> Adenosine 3',5'-bisphosphate + Seminolipid (R10805, EC 2.8.2.11). Catalysed by galactosylceramide sulfotransferase: DAPPUDRAFT_241559.

## Reaction sequence 33
1) sn-Glycerol 3-phosphate <=> 1-Acyl-sn-glycerol 3-phosphate. sn-Glycerol 3-phosphate + Acyl-CoA <=> 1-Acyl-sn-glycerol 3-phosphate + CoA (R00851, EC 2.3.1.15). Catalysed by glycerol-3-phosphate O-acyltransferase 3/4: DAPPUDRAFT_221699.
2) 1-Acyl-sn-glycerol 3-phosphate <=> Phosphatidate. Phosphatidate + CoA <=> 1-Acyl-sn-glycerol 3-phosphate + Acyl-CoA (R02241, EC 2.3.1.51). Catalysed by lysophosphatidate acyltransferase: DAPPUDRAFT_306184; lysophospholipid acyltransferase 1/2: DAPPUDRAFT_307279; lysophosphatidic acid acyltransferase / lysophosphatidylinositol acyltransferase: DAPPUDRAFT_188541, DAPPUDRAFT_198783, DAPPUDRAFT_200081; lysophosphatidiate acyltransferase: DAPPUDRAFT_53322.
3) Phosphatidate <=> 1,2-Diacyl-sn-glycerol. Phosphatidate + H2O <=> 1,2-Diacyl-sn-glycerol + Orthophosphate (R02239, EC 3.1.3.4). Catalysed by phospholipid phosphatase: DAPPUDRAFT_197078, DAPPUDRAFT_301105, DAPPUDRAFT_319295, DAPPUDRAFT_319296, DAPPUDRAFT_319297; phosphatidate phosphatase LPIN: DAPPUDRAFT_321858.
4) 1,2-Diacyl-sn-glycerol <=> Triacylglycerol. Triacylglycerol + CoA <=> 1,2-Diacyl-sn-glycerol + Acyl-CoA (R02251, EC 2.3.1.20). Catalysed by diacylglycerol O-acyltransferase 1: DAPPUDRAFT_300124.

## Reaction sequence 34
1) L-Ornithine <=> L-Glutamate 5-semialdehyde. L-Ornithine + 2-Oxoglutarate <=> L-Glutamate 5-semialdehyde + L-Glutamate (R00667, EC 2.6.1.13). Catalysed by ornithine--oxo-acid transaminase: DAPPUDRAFT_41314.
2) L-Glutamate 5-semialdehyde <=> (S)-1-Pyrroline-5-carboxylate. L-Glutamate 5-semialdehyde <=> (S)-1-Pyrroline-5-carboxylate + H2O (R03314). Non-enzymatic.
3) (S)-1-Pyrroline-5-carboxylate <=> L-Proline. L-Proline + NAD+ <=> (S)-1-Pyrroline-5-carboxylate + NADH + H+ (R01248, EC 1.5.1.2). Catalysed by pyrroline-5-carboxylate reductase: DAPPUDRAFT_304427, DAPPUDRAFT_65532. Alternatively: L-Proline + NADP+ <=> (S)-1-Pyrroline-5-carboxylate + NADPH + H+ (R01251, EC 1.5.1.2). Catalysed by pyrroline-5-carboxylate reductase: DAPPUDRAFT_304427, DAPPUDRAFT_65532.
4) L-Proline <=> (S)-1-Pyrroline-5-carboxylate. L-Proline + Quinone <=> (S)-1-Pyrroline-5-carboxylate + Hydroquinone (R01253, EC 1.5.5.2). Catalysed by proline dehydrogenase: DAPPUDRAFT_207386.

## Reaction sequence 35
1) 3-Phospho-D-glycerate <=> 3-Phosphonooxypyruvate. 3-Phospho-D-glycerate + NAD+ <=> 3-Phosphonooxypyruvate + NADH + H+ (R01513, EC 1.1.1.95). Catalysed by D-3-phosphoglycerate dehydrogenase / 2-oxoglutarate reductase: DAPPUDRAFT_41785.
2) 3-Phosphonooxypyruvate <=> O-Phospho-L-serine. O-Phospho-L-serine + 2-Oxoglutarate <=> 3-Phosphonooxypyruvate + L-Glutamate (R04173, EC 2.6.1.52). Catalysed by phosphoserine aminotransferase: DAPPUDRAFT_306988.
3) O-Phospho-L-serine <=> L-Serine. O-Phospho-L-serine + H2O <=> L-Serine + Orthophosphate (R00582, EC 3.1.3.3). Catalysed by phosphoserine phosphatase: DAPPUDRAFT_300856.

## Reaction sequence 36
1) L-Glutamate <=> 4-Aminobutanoate. L-Glutamate <=> 4-Aminobutanoate + CO2 (R00261, EC 4.1.1.15). Catalysed by glutamate decarboxylase: DAPPUDRAFT_129671.
2) 4-Aminobutanoate <=> Succinate semialdehyde. 4-Aminobutanoate + 2-Oxoglutarate <=> Succinate semialdehyde + L-Glutamate (R01648, EC 2.6.1.19). Catalysed by 4-aminobutyrate aminotransferase / (S)-3-amino-2-methylpropionate transaminase: DAPPUDRAFT_128904, DAPPUDRAFT_213117, DAPPUDRAFT_213935, DAPPUDRAFT_322315.
3) Succinate semialdehyde <=> Succinate. Succinate semialdehyde + NAD+ + H2O <=> Succinate + NADH + H+ (R00713, EC 1.2.1.24). Catalysed by succinate-semialdehyde dehydrogenase: DAPPUDRAFT_236060.

## Reaction sequence 37
1) Dimethylallyl diphosphate + Isopentenyl diphosphate <=> Geranyl diphosphate. Dimethylallyl diphosphate + Isopentenyl diphosphate <=> Diphosphate + Geranyl diphosphate (R01658, EC 2.5.1.1). Catalysed by farnesyl diphosphate synthase: DAPPUDRAFT_313317; geranylgeranyl diphosphate synthase, type III: DAPPUDRAFT_305827.
2) Geranyl diphosphate + Isopentenyl diphosphate <=> trans,trans-Farnesyl diphosphate. Geranyl diphosphate + Isopentenyl diphosphate <=> Diphosphate + trans,trans-Farnesyl diphosphate (R02003, EC 2.5.1.10). Catalysed by farnesyl diphosphate synthase: DAPPUDRAFT_313317; geranylgeranyl diphosphate synthase, type III: DAPPUDRAFT_305827.
3) trans,trans-Farnesyl diphosphate + Isopentenyl diphosphate <=> Geranylgeranyl diphosphate. trans,trans-Farnesyl diphosphate + Isopentenyl diphosphate <=> Diphosphate + Geranylgeranyl diphosphate (R02061, EC 2.5.1.29). Catalysed by geranylgeranyl diphosphate synthase, type III: DAPPUDRAFT_305827.

## Reaction sequence 38
1) (Gal)2 (GlcA)1 (Xyl)1 (Ser)1 <=> (Gal)2 (GalNAc)1 (GlcA)1 (Xyl)1 (Ser)1. UDP-N-acetyl-D-galactosamine + G00157 <=> UDP + G00158 (R05929, EC 2.4.1.174). Catalysed by chondroitin sulfate N-acetylgalactosaminyltransferase 1/2: DAPPUDRAFT_45221.
2) (Gal)2 (GalNAc)1 (GlcA)1 (Xyl)1 (Ser)1 <=> (Gal)2 (GalNAc)1 (GlcA)2 (Xyl)1 (Ser)1. UDP-D-glucuronate + G00158 <=> UDP + G00159 (R05931, EC 2.4.1.226). Catalysed by chondroitin polymerizing factor: DAPPUDRAFT_52547; chondroitin polymerizing factor 2: DAPPUDRAFT_260261; chondroitin sulfate synthase: DAPPUDRAFT_55185.
3) (Gal)2 (GalNAc)1 (GlcA)2 (Xyl)1 (Ser)1 <=> (Gal)2 (GalNAc)2 (GlcA)2 (Xyl)1 (Ser)1. UDP-N-acetyl-D-galactosamine + G00159 <=> UDP + G00160 (R05932, EC 2.4.1.175). Catalysed by chondroitin polymerizing factor: DAPPUDRAFT_52547; chondroitin sulfate synthase: DAPPUDRAFT_55185.

## Reaction sequence 39
1) (Gal)2 (GlcA)1 (Xyl)1 (Ser)1 <=> (Gal)2 (GlcA)1 (GlcNAc)1 (Xyl)1 (Ser)1. UDP-N-acetyl-D-glucosamine + G00157 <=> UDP + G00162 (R05930, EC 2.4.1.223). Catalysed by alpha-1,4-N-acetylglucosaminyltransferase EXTL3: DAPPUDRAFT_218850.
2) (Gal)2 (GlcA)1 (GlcNAc)1 (Xyl)1 (Ser)1 <=> (Gal)2 (GlcA)2 (GlcNAc)1 (Xyl)1 (Ser)1. UDP-D-glucuronate + G00162 <=> UDP + G00163 (R05935, EC 2.4.1.225). Catalysed by glucuronyl/N-acetylglucosaminyl transferase EXT1: DAPPUDRAFT_304945; glucuronyl/N-acetylglucosaminyl transferase EXT2: DAPPUDRAFT_307216.
3) (Gal)2 (GlcA)2 (GlcNAc)1 (Xyl)1 (Ser)1 <=> (Gal)2 (GlcA)2 (GlcNAc)2 (Xyl)1 (Ser)1. UDP-N-acetyl-D-glucosamine + G00163 <=> UDP + G00164 (R05936, EC 2.4.1.224). Catalysed by alpha-1,4-N-acetylglucosaminyltransferase EXTL3: DAPPUDRAFT_218850.

## Reaction sequence 40
1) L-Glutamate <=> L-Glutamyl 5-phosphate. ATP + L-Glutamate <=> ADP + L-Glutamyl 5-phosphate (R00239, EC 2.7.2.11). Catalysed by delta-1-pyrroline-5-carboxylate synthetase: DAPPUDRAFT_41805.
2) L-Glutamyl 5-phosphate <=> L-Glutamate 5-semialdehyde. L-Glutamate 5-semialdehyde + Orthophosphate + NADP+ <=> L-Glutamyl 5-phosphate + NADPH + H+ (R03313, EC 1.2.1.41). Catalysed by delta-1-pyrroline-5-carboxylate synthetase: DAPPUDRAFT_41805.
3) L-Glutamate 5-semialdehyde <=> (S)-1-Pyrroline-5-carboxylate. L-Glutamate 5-semialdehyde <=> (S)-1-Pyrroline-5-carboxylate + H2O (R03314). Non-enzymatic.
4) (S)-1-Pyrroline-5-carboxylate <=> L-Proline. Reaction R01251 (DAPPUDRAFT_304427, DAPPUDRAFT_65532), as in step 3 of reaction sequence 34.

## Reaction sequence 41
1) Triacylglycerol <=> 1,2-Diacyl-sn-glycerol. Triacylglycerol + H2O <=> 1,2-Diacyl-sn-glycerol + Fatty acid (R02250, EC 3.1.1.3). Catalysed by pancreatic triacylglycerol lipase: DAPPUDRAFT_23809, LIP (DAPPUDRAFT_306981), LOX1 (DAPPUDRAFT_311736), DAPPUDRAFT_42253, LOX2 (DAPPUDRAFT_95367), DAPPUDRAFT_96255; patatin-like phospholipase domain-containing protein 2: DAPPUDRAFT_199604, DAPPUDRAFT_40590.
2) 1,2-Diacyl-sn-glycerol <=> 1-Acylglycerol. 1,2-Diacyl-sn-glycerol + H2O <=> 1-Acylglycerol + Fatty acid (R02687, EC 3.1.1.3). Catalysed by pancreatic triacylglycerol lipase: DAPPUDRAFT_23809, LIP, LOX1, DAPPUDRAFT_42253, LOX2, DAPPUDRAFT_96255; patatin-like phospholipase domain-containing protein 2: DAPPUDRAFT_199604, DAPPUDRAFT_40590.
3) 1-Acylglycerol <=> Glycerol. 1-Acylglycerol + H2O <=> Glycerol + Fatty acid (R01351, EC 3.1.1.23). Catalysed by acylglycerol lipase: DAPPUDRAFT_304503; abhydrolase domain-containing protein 16A: DAPPUDRAFT_65805.

## Reaction sequence 42
1) Propanoyl-CoA <=> (S)-Methylmalonyl-CoA. ATP + Propanoyl-CoA + HCO3- <=> ADP + Orthophosphate + (S)-Methylmalonyl-CoA (R01859, EC 6.4.1.3). Catalysed by propionyl-CoA carboxylase alpha subunit: DAPPUDRAFT_187192; propionyl-CoA carboxylase beta subunit: DAPPUDRAFT_301272.
2) (S)-Methylmalonyl-CoA <=> (R)-Methylmalonyl-CoA. (R)-Methylmalonyl-CoA <=> (S)-Methylmalonyl-CoA (R02765, EC 5.1.99.1). Catalysed by methylmalonyl-CoA/ethylmalonyl-CoA epimerase: DAPPUDRAFT_41153.
3) (R)-Methylmalonyl-CoA <=> Succinyl-CoA (R00833, EC 5.4.99.2). Catalysed by methylmalonyl-CoA mutase: DAPPUDRAFT_311841.

## Reaction sequence 43
1) alpha-D-Glucose <=> alpha-D-Glucose 6-phosphate. ATP + alpha-D-Glucose <=> ADP + alpha-D-Glucose 6-phosphate (R01786, EC 2.7.1.1). Catalysed by hexokinase: DAPPUDRAFT_300056, DAPPUDRAFT_307951.
2) alpha-D-Glucose 6-phosphate <=> D-Glucose 1-phosphate. D-Glucose 1-phosphate <=> alpha-D-Glucose 6-phosphate (R00959, EC 5.4.2.2). Catalysed by phosphoglucomutase: DAPPUDRAFT_302108; phosphoglucomutase / phosphopentomutase: DAPPUDRAFT_314497.
3) D-Glucose 1-phosphate <=> UDP-glucose. UTP + D-Glucose 1-phosphate <=> Diphosphate + UDP-glucose (R00289, EC 2.7.7.9). Catalysed by UTP--glucose-1-phosphate uridylyltransferase: DAPPUDRAFT_218498.

## Reaction sequence 44
1) Choline <=> Choline phosphate. ATP + Choline <=> ADP + Choline phosphate (R01021, EC 2.7.1.32). Catalysed by choline/ethanolamine kinase: DAPPUDRAFT_233115.
2) Choline phosphate <=> CDP-choline. CTP + Choline phosphate <=> Diphosphate + CDP-choline (R01890, EC 2.7.7.15). Catalysed by choline-phosphate cytidylyltransferase: DAPPUDRAFT_97573.
3) CDP-choline <=> Phosphatidylcholine. CDP-choline + 1,2-Diacyl-sn-glycerol <=> CMP + Phosphatidylcholine (R01321, EC 2.7.8.2). Catalysed by choline/ethanolamine phosphotransferase: DAPPUDRAFT_60250.

## Reaction sequence 45
1) Ethanolamine <=> Ethanolamine phosphate. ATP + Ethanolamine <=> ADP + Ethanolamine phosphate (R01468, EC 2.7.1.82). Catalysed by ethanolamine kinase: DAPPUDRAFT_197395, DAPPUDRAFT_215332; choline/ethanolamine kinase: DAPPUDRAFT_233115.
2) Ethanolamine phosphate <=> CDP-ethanolamine. CTP + Ethanolamine phosphate <=> Diphosphate + CDP-ethanolamine (R02038, EC 2.7.7.14). Catalysed by ethanolamine-phosphate cytidylyltransferase: DAPPUDRAFT_305267.
3) CDP-ethanolamine <=> Phosphatidylethanolamine. CDP-ethanolamine + 1,2-Diacyl-sn-glycerol <=> CMP + Phosphatidylethanolamine (R02057, EC 2.7.8.1). Catalysed by ethanolaminephosphotransferase: DAPPUDRAFT_301943; choline/ethanolamine phosphotransferase: DAPPUDRAFT_60250.

## Reaction sequence 46 (genes listed for only part of it)
1) D-Glucose 1-phosphate <=> UDP-glucose. Reaction R00289 (DAPPUDRAFT_218498), as in step 3 of reaction sequence 43.
2) UDP-glucose <=> Amylose. UDP-glucose + Amylose <=> UDP + Amylose (R00292, EC 2.4.1.11). Catalysed by glycogen synthase: GYS (DAPPUDRAFT_307387); glycogenin: DAPPUDRAFT_213367.
3) From the substrate of step 1: D-Glucose 1-phosphate <=> ADP-glucose. Reaction R00948. No gene is listed for this step.
4) ADP-glucose <=> Amylose. Reaction R02421. No gene is listed for this step.
5) Amylose <=> Starch (R02110, EC 2.4.1.18). Catalysed by 1,4-alpha-glucan branching enzyme: DAPPUDRAFT_302911.

## Reaction sequence 47
1) Octanoyl-[acp] <=> [Glycine cleavage system H]-N6-octanoyl-L-lysine. Octanoyl-[acp] + Glycine cleavage system H <=> [Glycine cleavage system H]-N6-octanoyl-L-lysine + Acyl-carrier protein (R12428, EC 2.3.1.181). Catalysed by lipoyl(octanoyl) transferase 2: DAPPUDRAFT_308051.
2) [Glycine cleavage system H]-N6-octanoyl-L-lysine <=> Dihydrolipoylprotein. [Glycine cleavage system H]-N6-octanoyl-L-lysine + [Fe-S] cluster scaffold protein carrying a [4Fe-4S]2+ cluster + 2 S-Adenosyl-L-methionine + 2 Reduced [2Fe-2S] ferredoxin + 8 H+ <=> Dihydrolipoylprotein + [Fe-S] cluster scaffold protein + 2 Hydrogen sulfide + 4 Fe2+ + 2 L-Methionine + 2 5'-Deoxyadenosine + 2 Oxidized [2Fe-2S] ferredoxin (R12424, EC 2.8.1.8). Catalysed by lipoyl synthase: DAPPUDRAFT_304936.
3) Dihydrolipoylprotein <=> Enzyme N6-(dihydrolipoyl)lysine. Dihydrolipoylprotein + Lipoyl-carrier protein E2 <=> Glycine cleavage system H + Enzyme N6-(dihydrolipoyl)lysine (R12432, EC 2.3.1.204). Catalysed by lipoyltransferase 1: DAPPUDRAFT_311204.

## Reaction sequence 48
1) 2,22,25-Trideoxyecdysone <=> 2,22-Dideoxyecdysone (R08133, EC 1.14.-.-). Catalysed by ecdysteroid 25-hydroxylase: DAPPUDRAFT_46010.
2) 2,22-Dideoxyecdysone <=> 2-Deoxyecdysone. 2,22-Dideoxyecdysone + Oxygen + 2 Reduced adrenal ferredoxin + 2 H+ <=> 2-Deoxyecdysone + 2 Oxidized adrenal ferredoxin + H2O (R08134, EC 1.14.15.44). Catalysed by 3-dehydro-2,22-dideoxyecdysone 22-hydroxylase: DAPPUDRAFT_204789.
3) 2-Deoxyecdysone <=> Ecdysone (R08135, EC 1.14.-.-). Catalysed by ecdysteroid 2-hydroxylase: DAPPUDRAFT_60760.
4) Ecdysone <=> 20-Hydroxyecdysone. Ecdysone + Reduced acceptor + Oxygen <=> 20-Hydroxyecdysone + Acceptor + H2O (R02374, EC 1.14.99.22). Catalysed by ecdysone 20-monooxygenase: DAPPUDRAFT_198743.

## Reaction sequence 49
1) N-Acetyl-D-glucosamine <=> N-Acetyl-D-glucosamine 6-phosphate. ATP + N-Acetyl-D-glucosamine <=> ADP + N-Acetyl-D-glucosamine 6-phosphate (R01201, EC 2.7.1.59). Catalysed by N-acetylglucosamine kinase: DAPPUDRAFT_307522.
2) N-Acetyl-D-glucosamine 6-phosphate <=> N-Acetyl-alpha-D-glucosamine 1-phosphate (R08193, EC 5.4.2.3). Catalysed by phosphoacetylglucosamine mutase: DAPPUDRAFT_306844.
3) N-Acetyl-alpha-D-glucosamine 1-phosphate <=> UDP-N-acetyl-alpha-D-glucosamine. UTP + N-Acetyl-alpha-D-glucosamine 1-phosphate <=> Diphosphate + UDP-N-acetyl-alpha-D-glucosamine (R00416, EC 2.7.7.23). Catalysed by UDP-N-acetylglucosamine/UDP-N-acetylgalactosamine diphosphorylase: DAPPUDRAFT_130439.

## Reaction sequence 50
1) D-Mannose <=> D-Mannose 6-phosphate. ATP + D-Mannose <=> ADP + D-Mannose 6-phosphate (R01326, EC 2.7.1.1). Catalysed by hexokinase: DAPPUDRAFT_300056, DAPPUDRAFT_307951.
2) D-Mannose 6-phosphate <=> D-Mannose 1-phosphate (R01818, EC 5.4.2.8). Catalysed by phosphomannomutase: DAPPUDRAFT_299547, DAPPUDRAFT_69879.
3) D-Mannose 1-phosphate <=> GDP-mannose. GTP + D-Mannose 1-phosphate <=> Diphosphate + GDP-mannose (R00885, EC 2.7.7.13). Catalysed by mannose-1-phosphate guanylyltransferase: DAPPUDRAFT_101964, DAPPUDRAFT_191301.

## Reaction sequence 51
1) L-Arginine <=> L-Ornithine. L-Arginine + H2O <=> L-Ornithine + Urea (R00551, EC 3.5.3.1). Catalysed by arginase: DAPPUDRAFT_124873, DAPPUDRAFT_214469.
2) L-Ornithine <=> Putrescine. L-Ornithine <=> Putrescine + CO2 (R00670, EC 4.1.1.17). Catalysed by ornithine decarboxylase: DAPPUDRAFT_204767.

## Reaction sequence 52 (genes listed for only part of it)
1) Putrescine <=> N-Acetylputrescine. Reaction R01156. No gene is listed for this step.
2) N-Acetylputrescine <=> N4-Acetylaminobutanal. N-Acetylputrescine + H2O + Oxygen <=> N4-Acetylaminobutanal + Ammonia + Hydrogen peroxide (R04025, EC 1.4.3.4). Catalysed by monoamine oxidase: DAPPUDRAFT_300978.
3) N4-Acetylaminobutanal <=> 4-Acetamidobutanoate. N4-Acetylaminobutanal + NAD+ + H2O <=> 4-Acetamidobutanoate + NADH + H+ (R05050, EC 1.2.1.3). Catalysed by aldehyde dehydrogenase (NAD+): DAPPUDRAFT_215225, DAPPUDRAFT_305826, DAPPUDRAFT_51170, DAPPUDRAFT_60686; aldehyde dehydrogenase family 9 member A1: DAPPUDRAFT_302871; aldehyde dehydrogenase family 7 member A1: DAPPUDRAFT_242599, DAPPUDRAFT_302712.
4) 4-Acetamidobutanoate <=> 4-Aminobutanoate. Reaction R01987. No gene is listed for this step.

## Reaction sequence 53
1) Sphingosine <=> Sphingosine 1-phosphate. Sphingosine + ATP <=> Sphingosine 1-phosphate + ADP (R01926, EC 2.7.1.91). Catalysed by sphingosine kinase: DAPPUDRAFT_307617.
2) Sphingosine 1-phosphate <=> Ethanolamine phosphate. Sphingosine 1-phosphate <=> Ethanolamine phosphate + Hexadecenal (R06516, EC 4.1.2.27). Catalysed by sphinganine-1-phosphate aldolase: DAPPUDRAFT_317407.

## Reaction sequence 54
1) GDP-mannose <=> GDP-4-dehydro-6-deoxy-D-mannose. GDP-mannose <=> GDP-4-dehydro-6-deoxy-D-mannose + H2O (R00888, EC 4.2.1.47). Catalysed by GDPmannose 4,6-dehydratase: DAPPUDRAFT_231678.
2) GDP-4-dehydro-6-deoxy-D-mannose <=> GDP-L-fucose. GDP-L-fucose + NADP+ <=> GDP-4-dehydro-6-deoxy-D-mannose + NADPH + H+ (R05692, EC 1.1.1.271). Catalysed by GDP-L-fucose synthase: DAPPUDRAFT_190546.

## Reaction sequence 55
1) L-Fucose <=> L-Fucose 1-phosphate. ATP + L-Fucose <=> ADP + L-Fucose 1-phosphate (R03161, EC 2.7.1.52). Catalysed by fucokinase: DAPPUDRAFT_202910.
2) L-Fucose 1-phosphate <=> GDP-L-fucose. GTP + L-Fucose 1-phosphate <=> Diphosphate + GDP-L-fucose (R01951, EC 2.7.7.30). Catalysed by fucose-1-phosphate guanylyltransferase: DAPPUDRAFT_309524.

## Reaction sequence 56 (genes listed for only part of it)
1) CO2 + D-Ribulose 1,5-bisphosphate <=> 3-Phospho-D-glycerate. Reaction R00024. No gene is listed for this step.
2) 3-Phospho-D-glycerate <=> 3-Phospho-D-glyceroyl phosphate. ATP + 3-Phospho-D-glycerate <=> ADP + 3-Phospho-D-glyceroyl phosphate (R01512, EC 2.7.2.3). Catalysed by phosphoglycerate kinase: DAPPUDRAFT_299795.
3) 3-Phospho-D-glyceroyl phosphate <=> D-Glyceraldehyde 3-phosphate. D-Glyceraldehyde 3-phosphate + Orthophosphate + NAD+ <=> 3-Phospho-D-glyceroyl phosphate + NADH + H+ (R01061, EC 1.2.1.12). Catalysed by glyceraldehyde 3-phosphate dehydrogenase (phosphorylating): DAPPUDRAFT_302823.
4) D-Glyceraldehyde 3-phosphate <=> Glycerone phosphate. Reaction R01015. No gene is listed for this step.
5) D-Glyceraldehyde 3-phosphate + Glycerone phosphate <=> D-Fructose 1,6-bisphosphate. D-Fructose 1,6-bisphosphate <=> Glycerone phosphate + D-Glyceraldehyde 3-phosphate (R01068, EC 4.1.2.13). Catalysed by fructose-bisphosphate aldolase, class I: DAPPUDRAFT_188180.
6) D-Fructose 1,6-bisphosphate <=> D-Fructose 6-phosphate. D-Fructose 1,6-bisphosphate + H2O <=> D-Fructose 6-phosphate + Orthophosphate (R00762, EC 3.1.3.11). Catalysed by fructose-1,6-bisphosphatase I: DAPPUDRAFT_227042.
7) D-Fructose 6-phosphate + D-Glyceraldehyde 3-phosphate <=> D-Erythrose 4-phosphate + D-Xylulose 5-phosphate. Reaction R01067 (DAPPUDRAFT_308853), as in step 8 of reaction sequence 5.
8) D-Erythrose 4-phosphate + Glycerone phosphate <=> Sedoheptulose 1,7-bisphosphate. Sedoheptulose 1,7-bisphosphate <=> Glycerone phosphate + D-Erythrose 4-phosphate (R01829, EC 4.1.2.13). Catalysed by fructose-bisphosphate aldolase, class I: DAPPUDRAFT_188180.
9) From the product of step 7: D-Erythrose 4-phosphate + D-Fructose 6-phosphate <=> Sedoheptulose 7-phosphate + D-Glyceraldehyde 3-phosphate. Reaction R08575 (DAPPUDRAFT_304993), as in step 7 of reaction sequence 5.
10) From the product of step 8: Sedoheptulose 1,7-bisphosphate <=> Sedoheptulose 7-phosphate. Reaction R01845. No gene is listed for this step.
11) Sedoheptulose 7-phosphate + D-Glyceraldehyde 3-phosphate <=> D-Ribose 5-phosphate + D-Xylulose 5-phosphate. Reaction R01641 (DAPPUDRAFT_308853), as in step 6 of reaction sequence 5.
12) D-Ribose 5-phosphate <=> D-Ribulose 5-phosphate. Reaction R01056 (DAPPUDRAFT_313516), as in step 5 of reaction sequence 5.
13) From the product of step 11: D-Xylulose 5-phosphate <=> D-Ribulose 5-phosphate. Reaction R01529 (DAPPUDRAFT_308929), as in step 4 of reaction sequence 5.
14) D-Ribulose 5-phosphate <=> D-Ribulose 1,5-bisphosphate. Reaction R01523. No gene is listed for this step.

## Reaction sequence 57
1) 1-Phosphatidyl-D-myo-inositol <=> (GlcNAc)1 (Ino-P)1. UDP-N-acetyl-D-glucosamine + 1-Phosphatidyl-D-myo-inositol <=> UDP + G00143 (R05916, EC 2.4.1.198). Catalysed by phosphatidylinositol N-acetylglucosaminyltransferase subunit A: DAPPUDRAFT_205016; phosphatidylinositol N-acetylglucosaminyltransferase subunit H: DAPPUDRAFT_117382; phosphatidylinositol N-acetylglucosaminyltransferase subunit C: DAPPUDRAFT_309328; phosphatidylinositol N-acetylglucosaminyltransferase subunit P: DAPPUDRAFT_306437.
2) (GlcNAc)1 (Ino-P)1 <=> (GlcN)1 (Ino-P)1. G00143 + H2O <=> G00144 + Acetate (R05917, EC 3.5.1.89). Catalysed by N-acetylglucosaminylphosphatidylinositol deacetylase: DAPPUDRAFT_306215.
3) (GlcN)1 (Ino-P)1 <=> (GlcN)1 (Ino(acyl)-P)1. G00144 + Palmitoyl-CoA <=> G00145 + CoA (R05918, EC 2.3.-.-). Catalysed by glucosaminylphosphatidylinositol acyltransferase: DAPPUDRAFT_209372.
4) (GlcN)1 (Ino(acyl)-P)1 <=> (GlcN)1 (Ino(acyl)-P)1 (Man)1. Dolichyl phosphate D-mannose + G00145 <=> Dolichyl phosphate + G00146 (R05919, EC 2.4.1.-). Catalysed by GPI mannosyltransferase 1 subunit M: DAPPUDRAFT_31875.

This pathway is Metabolic pathways - Daphnia pulex (common water flea).
KEGG pathway dpx01100
